Microbial metabolism in diverse environments - Sphingomonas koreensis (part 2 of 2)
KEGG pathway skr01120
Organism: Sphingomonas koreensis (Prokaryotes > Bacteria > Alphaproteobacteria > Sphingomonas)
Projected from a reference pathway through KEGG orthologs, so not all of it need apply to this organism.

Further reactions
  L-Serine <=> 5,10-Methylenetetrahydromethanopterin. L-Serine + 5,6,7,8-Tetrahydromethanopterin <=> 5,10-Methylenetetrahydromethanopterin + Glycine + H2O (R09099, EC 2.1.2.1). Catalysed by glycine hydroxymethyltransferase: glyA.
  2-Phospho-D-glycerate <=> 3-Phospho-D-glycerate (R01518, EC 5.4.2.11). Catalysed by 2,3-bisphosphoglycerate-dependent phosphoglycerate mutase: gpmA (BRX40_20635), gpmA (BRX40_22225); 2,3-bisphosphoglycerate-dependent phosphoglycerate mutase: BRX40_22715.
  alpha-D-Glucose 6-phosphate <=> beta-D-Fructose 6-phosphate (R02740, EC 5.3.1.9). Catalysed by glucose-6-phosphate isomerase: BRX40_02530; transaldolase / glucose-6-phosphate isomerase: BRX40_22210.
  Homogentisate <=> 4-Maleylacetoacetate. Homogentisate + Oxygen <=> 4-Maleylacetoacetate (R02519, EC 1.13.11.5). Catalysed by homogentisate 1,2-dioxygenase: BRX40_06650.
  4-Maleylacetoacetate <=> 4-Fumarylacetoacetate (R03181, EC 5.2.1.2). Catalysed by maleylacetoacetate isomerase: BRX40_02850, BRX40_12295.
  2,5-Dihydroxybenzoate <=> Maleylpyruvate. 2,5-Dihydroxybenzoate + Oxygen <=> Maleylpyruvate (R02656, EC 1.13.11.4). Catalysed by gentisate 1,2-dioxygenase: BRX40_12285.
  3-Fumarylpyruvate <=> Fumarate + Pyruvate. 3-Fumarylpyruvate + H2O <=> Fumarate + Pyruvate (R01085, EC 3.7.1.20). Catalysed by fumarylpyruvate hydrolase: BRX40_12290.
  3,4-Dihydroxybenzoate <=> 3-Carboxy-cis,cis-muconate. 3,4-Dihydroxybenzoate + Oxygen <=> 3-Carboxy-cis,cis-muconate (R01631, EC 1.13.11.3). Catalysed by protocatechuate 3,4-dioxygenase, beta subunit: BRX40_15570.
  3,4-Dihydroxybenzoate <=> 4-Carboxy-2-hydroxymuconate semialdehyde. 3,4-Dihydroxybenzoate + Oxygen <=> 4-Carboxy-2-hydroxymuconate semialdehyde (R01632, EC 1.13.11.8). Catalysed by protocatechuate 4,5-dioxygenase, alpha chain: BRX40_12190; protocatechuate 4,5-dioxygenase, beta chain: BRX40_12185.
  4-Hydroxybenzoate <=> 3,4-Dihydroxybenzoate. 4-Hydroxybenzoate + Oxygen + NADPH + H+ <=> 3,4-Dihydroxybenzoate + NADP+ + H2O (R01298, EC 1.14.13.2). Catalysed by p-hydroxybenzoate 3-monooxygenase: BRX40_12175.
  S-(Hydroxymethyl)glutathione <=> S-Formylglutathione. S-(Hydroxymethyl)glutathione + NAD+ <=> S-Formylglutathione + NADH + H+ (R06983, EC 1.1.1.284). Catalysed by S-(hydroxymethyl)glutathione dehydrogenase / alcohol dehydrogenase: BRX40_05535, BRX40_10595.
  S-Formylglutathione <=> Formate. S-Formylglutathione + H2O <=> Formate + Glutathione (R00527, EC 3.1.2.12). Catalysed by S-formylglutathione hydrolase: BRX40_05520.
  2-Dehydro-3-deoxy-D-gluconate <=> (4S)-4,6-Dihydroxy-2,5-dioxohexanoate. 2-Dehydro-3-deoxy-D-gluconate + NAD+ <=> (4S)-4,6-Dihydroxy-2,5-dioxohexanoate + NADH + H+ (R01542, EC 1.1.1.127). Catalysed by 2-dehydro-3-deoxy-D-gluconate 5-dehydrogenase: BRX40_21615.
  L-Aspartate 4-semialdehyde <=> (2S,4S)-4-Hydroxy-2,3,4,5-tetrahydrodipicolinate. L-Aspartate 4-semialdehyde + Pyruvate <=> (2S,4S)-4-Hydroxy-2,3,4,5-tetrahydrodipicolinate + H2O (R10147, EC 4.3.3.7). Catalysed by 4-hydroxy-tetrahydrodipicolinate synthase: BRX40_14460.
  2-Hydroxy-5-carboxymethylmuconate semialdehyde <=> 5-Carboxymethyl-2-hydroxymuconate. 2-Hydroxy-5-carboxymethylmuconate semialdehyde + NADP+ + H2O <=> 5-Carboxymethyl-2-hydroxymuconate + NADPH + H+ (R04419, EC 1.1.1.312). Catalysed by 2-hydroxy-4-carboxymuconate semialdehyde hemiacetal dehydrogenase: BRX40_12180.
  Pimeloyl-CoA <=> 6-Carboxyhex-2-enoyl-CoA. Pimeloyl-CoA + NAD+ <=> 6-Carboxyhex-2-enoyl-CoA + NADH + H+ (R05311, EC 1.3.1.62). Catalysed by pimeloyl-CoA dehydrogenase small subunit: BRX40_00295.
  3-Hydroxypimeloyl-CoA <=> 3-Oxopimeloyl-CoA. 3-Hydroxypimeloyl-CoA + NAD+ <=> 3-Oxopimeloyl-CoA + NADH + H+ (R05305, EC 1.1.1.35). Catalysed by 3-hydroxyacyl-CoA dehydrogenase: BRX40_00460, BRX40_10645.
  3-Oxopimeloyl-CoA <=> Glutaryl-CoA. 3-Oxopimeloyl-CoA + CoA <=> Glutaryl-CoA + Acetyl-CoA (R05586, EC 2.3.1.16). Catalysed by acetyl-CoA acyltransferase: BRX40_03490, BRX40_20065.
  Ammonia <=> L-Glutamine. ATP + L-Glutamate + Ammonia <=> ADP + Orthophosphate + L-Glutamine (R00253, EC 6.3.1.2). Catalysed by glutamine synthetase: BRX40_19570.
  Acrylic acid <=> Acrylamide. Acrylic acid + Ammonia <=> Acrylamide + H2O (R05551, EC 3.5.1.4). Catalysed by amidase: BRX40_07035, BRX40_10640, BRX40_17880.
  3'-Phosphoadenylyl sulfate <=> Adenylyl sulfate. 3'-Phosphoadenylyl sulfate + H2O <=> Adenylyl sulfate + Orthophosphate (R00508, EC 3.1.3.7). Catalysed by 3'(2'), 5'-bisphosphate nucleotidase: BRX40_16230.
  O-Succinyl-L-homoserine + Hydrogen sulfide <=> L-Homocysteine + Succinate (R01288, EC 2.5.1.-). Catalysed by O-succinylhomoserine sulfhydrylase: BRX40_20510.
  Thiosulfate <=> Sulfite. Thiosulfate + Cyanide ion <=> Sulfite + Thiocyanate (R01931, EC 2.8.1.1). Catalysed by thiosulfate/3-mercaptopyruvate sulfurtransferase: sseA (BRX40_08190).
  Parapyruvate <=> Pyruvate. Parapyruvate <=> 2 Pyruvate (R00008, EC 4.1.3.17). Catalysed by 4-hydroxy-4-methyl-2-oxoglutarate aldolase: BRX40_12210.
  D-Glucose 1-phosphate <=> UDP-glucose. UTP + D-Glucose 1-phosphate <=> Diphosphate + UDP-glucose (R00289, EC 2.7.7.9). Catalysed by UTP--glucose-1-phosphate uridylyltransferase: BRX40_20810.
  UDP-glucose <=> UDP-glucuronate. UDP-glucose + H2O + 2 NAD+ <=> UDP-glucuronate + 2 NADH + 2 H+ (R00286, EC 1.1.1.22). Catalysed by UDPglucose 6-dehydrogenase: BRX40_16210.
  4-Carboxy-4-hydroxy-2-oxoadipate <=> Pyruvate + Oxaloacetate. 4-Carboxy-4-hydroxy-2-oxoadipate <=> Oxaloacetate + Pyruvate (R00350, EC 4.1.3.17). Catalysed by 4-hydroxy-4-methyl-2-oxoglutarate aldolase: BRX40_12210.
  O-Phospho-L-serine <=> L-Serine. O-Phospho-L-serine + H2O <=> L-Serine + Orthophosphate (R00582, EC 3.1.3.3). Catalysed by phosphoserine phosphatase: BRX40_13470.
  (R)-Lactate <=> Pyruvate. (R)-Lactate + NAD+ <=> Pyruvate + NADH + H+ (R00704, EC 1.1.1.28). Catalysed by D-lactate dehydrogenase: BRX40_14490.
  Ethanol <=> Acetaldehyde. Ethanol + NADP+ <=> Acetaldehyde + NADPH + H+ (R00746, EC 1.1.1.2). Catalysed by alcohol dehydrogenase (NADP+): BRX40_03350.
  Ethanol <=> Acetaldehyde. Ethanol + NAD+ <=> Acetaldehyde + NADH + H+ (R00754, EC 1.1.1.1). Catalysed by S-(hydroxymethyl)glutathione dehydrogenase / alcohol dehydrogenase: BRX40_05535, BRX40_10595; alcohol dehydrogenase, propanol-preferring: BRX40_22970.
  D-Fructose 1-phosphate <=> Glycerone phosphate. D-Fructose 1-phosphate <=> Glycerone phosphate + D-Glyceraldehyde (R02568, EC 4.1.2.13). Catalysed by fructose-bisphosphate aldolase, class I: BRX40_11200.
  alpha-D-Glucose <=> beta-D-Glucose (R01602, EC 5.1.3.3). Catalysed by aldose 1-epimerase: BRX40_02250.
  beta-D-Glucose <=> beta-D-Glucose 6-phosphate. ATP + beta-D-Glucose <=> ADP + beta-D-Glucose 6-phosphate (R01600, EC 2.7.1.2). Catalysed by glucokinase: BRX40_15170.
  alpha-D-Glucose <=> alpha-D-Glucose 6-phosphate. ATP + alpha-D-Glucose <=> ADP + alpha-D-Glucose 6-phosphate (R01786, EC 2.7.1.2). Catalysed by glucokinase: BRX40_15170.
  Benzoyl phosphate <=> Benzoate. Benzoyl phosphate + H2O <=> Benzoate + Orthophosphate (R01421, EC 3.6.1.7). Catalysed by acylphosphatase: BRX40_14150.
  D-Glucuronate <=> D-Fructuronate (R01482, EC 5.3.1.12). Catalysed by glucuronate isomerase: BRX40_05325, BRX40_21600.
  Pyridoxamine <=> Pyridoxal. Pyridoxamine + H2O + Oxygen <=> Pyridoxal + Ammonia + Hydrogen peroxide (R01710, EC 1.4.3.5). Catalysed by pyridoxamine 5'-phosphate oxidase: BRX40_02230.
  Pyridoxine <=> Pyridoxal. Pyridoxine + Oxygen <=> Pyridoxal + Hydrogen peroxide (R01711, EC 1.4.3.5). Catalysed by pyridoxamine 5'-phosphate oxidase: BRX40_02230.
  L-Homoserine <=> O-Phospho-L-homoserine. ATP + L-Homoserine <=> ADP + O-Phospho-L-homoserine (R01771, EC 2.7.1.39). Catalysed by homoserine kinase type II: BRX40_20215.
  O-Phospho-L-homoserine <=> L-Threonine. O-Phospho-L-homoserine + H2O <=> L-Threonine + Orthophosphate (R01466, EC 4.2.3.1). Catalysed by threonine synthase: BRX40_02780, BRX40_07185.
  L-Threonine <=> Glycine. L-Threonine <=> Glycine + Acetaldehyde (R00751, EC 4.1.2.48). Catalysed by threonine aldolase: BRX40_02915.
  L-Homoserine <=> L-Aspartate 4-semialdehyde. L-Homoserine + NAD+ <=> L-Aspartate 4-semialdehyde + NADH + H+ (R01773, EC 1.1.1.3). Catalysed by homoserine dehydrogenase: BRX40_01140.
  L-Homoserine <=> L-Aspartate 4-semialdehyde. L-Homoserine + NADP+ <=> L-Aspartate 4-semialdehyde + NADPH + H+ (R01775, EC 1.1.1.3). Catalysed by homoserine dehydrogenase: BRX40_01140.
  L-Homoserine <=> O-Succinyl-L-homoserine. Succinyl-CoA + L-Homoserine <=> CoA + O-Succinyl-L-homoserine (R01777, EC 2.3.1.46). Catalysed by homoserine O-acetyltransferase/O-succinyltransferase: BRX40_04180, BRX40_16650.
  L-Rhamnofuranose <=> L-Rhamnono-1,4-lactone. L-Rhamnofuranose + NAD+ <=> L-Rhamnono-1,4-lactone + NADH + H+ (R03942, EC 1.1.1.173). Catalysed by L-rhamnose 1-dehydrogenase: BRX40_01540.
  L-Rhamnonate <=> 2-Dehydro-3-deoxy-L-rhamnonate. L-Rhamnonate <=> 2-Dehydro-3-deoxy-L-rhamnonate + H2O (R03774, EC 4.2.1.90). Catalysed by L-rhamnonate dehydratase: BRX40_01515.
  2-Dehydro-3-deoxy-L-rhamnonate <=> 2,4-Diketo-3-deoxy-L-fuconate. 2-Dehydro-3-deoxy-L-rhamnonate + NAD+ <=> 2,4-Diketo-3-deoxy-L-fuconate + NADH + H+ (R11339, EC 1.1.1.401). Catalysed by 2-dehydro-3-deoxy-L-rhamnonate dehydrogenase (NAD+): BRX40_01505.
  2,4-Diketo-3-deoxy-L-fuconate <=> (S)-Lactate. 2,4-Diketo-3-deoxy-L-fuconate + H2O <=> (S)-Lactate + Pyruvate (R10691, EC 3.7.1.26). Catalysed by 2,4-didehydro-3-deoxy-L-rhamnonate hydrolase: BRX40_01510.
  D-Mannonate <=> D-Fructuronate. D-Mannonate + NAD+ <=> D-Fructuronate + NADH + H+ (R02454, EC 1.1.1.57). Catalysed by fructuronate reductase: BRX40_21570.
  N-Succinyl-LL-2,6-diaminoheptanedioate <=> LL-2,6-Diaminoheptanedioate. N-Succinyl-LL-2,6-diaminoheptanedioate + H2O <=> Succinate + LL-2,6-Diaminoheptanedioate (R02734, EC 3.5.1.18). Catalysed by succinyl-diaminopimelate desuccinylase: BRX40_10835.
  LL-2,6-Diaminoheptanedioate <=> meso-2,6-Diaminoheptanedioate (R02735, EC 5.1.1.7). Catalysed by diaminopimelate epimerase: BRX40_04405.
  meso-2,6-Diaminoheptanedioate <=> L-Lysine. meso-2,6-Diaminoheptanedioate <=> L-Lysine + CO2 (R00451, EC 4.1.1.20). Catalysed by diaminopimelate decarboxylase: BRX40_03030, BRX40_15410.
  Vanillate <=> 3,4-Dihydroxybenzoate. Vanillate + Oxygen + NADH + H+ <=> 3,4-Dihydroxybenzoate + NAD+ + H2O + Formaldehyde (R05274, EC 1.14.13.82). Catalysed by vanillate monooxygenase: BRX40_12235.
  D-Allose 6-phosphate <=> D-Allulose 6-phosphate (R09030, EC 5.3.1.6). Catalysed by ribose 5-phosphate isomerase B: BRX40_02720.
  7-Methyl-3-oxo-6-octenoyl-CoA <=> 5-Methylhex-4-enoyl-CoA + Acetyl-CoA. 7-Methyl-3-oxo-6-octenoyl-CoA + CoA <=> 5-Methylhex-4-enoyl-CoA + Acetyl-CoA (R08091, EC 2.3.1.16). Catalysed by acetyl-CoA acyltransferase: BRX40_03490, BRX40_20065.
  (2E)-5-Methylhexa-2,4-dienoyl-CoA <=> 3-Hydroxy-5-methylhex-4-enoyl-CoA. (2E)-5-Methylhexa-2,4-dienoyl-CoA + H2O <=> 3-Hydroxy-5-methylhex-4-enoyl-CoA (R08093, EC 4.2.1.17). Catalysed by enoyl-CoA hydratase: BRX40_18210.
  5-Methyl-3-oxo-4-hexenoyl-CoA <=> 3-Methylcrotonyl-CoA. 5-Methyl-3-oxo-4-hexenoyl-CoA + CoA <=> 3-Methylcrotonyl-CoA + Acetyl-CoA (R08095, EC 2.3.1.16). Catalysed by acetyl-CoA acyltransferase: BRX40_03490, BRX40_20065.
  O-Phospho-L-serine <=> 3-Phosphonooxypyruvate. O-Phospho-L-serine + 2-Oxoglutarate <=> 3-Phosphonooxypyruvate + L-Glutamate (R04173, EC 2.6.1.52). Catalysed by phosphoserine aminotransferase: BRX40_04000.
  2,3,4,5-Tetrahydrodipicolinate <=> (2S,4S)-4-Hydroxy-2,3,4,5-tetrahydrodipicolinate. 2,3,4,5-Tetrahydrodipicolinate + NAD+ + H2O <=> (2S,4S)-4-Hydroxy-2,3,4,5-tetrahydrodipicolinate + NADH + H+ (R04198, EC 1.17.1.8). Catalysed by 4-hydroxy-tetrahydrodipicolinate reductase: BRX40_05185.
  2,3,4,5-Tetrahydrodipicolinate <=> (2S,4S)-4-Hydroxy-2,3,4,5-tetrahydrodipicolinate. 2,3,4,5-Tetrahydrodipicolinate + NADP+ + H2O <=> (2S,4S)-4-Hydroxy-2,3,4,5-tetrahydrodipicolinate + NADPH + H+ (R04199, EC 1.17.1.8). Catalysed by 4-hydroxy-tetrahydrodipicolinate reductase: BRX40_05185.
  3-Chloro-cis,cis-muconate <=> Protoanemonin. 3-Chloro-cis,cis-muconate <=> Protoanemonin + Hydrochloric acid + CO2 (R05390, EC 5.5.1.1). Catalysed by muconate cycloisomerase: BRX40_06775.
  Protoanemonin <=> cis-Acetylacrylate. Protoanemonin + H2O <=> cis-Acetylacrylate (R05510, EC 3.1.1.45). Catalysed by carboxymethylenebutenolidase: BRX40_03690.
  2-Hydroxy-2-hydropyrone-4,6-dicarboxylate <=> 2-Pyrone-4,6-dicarboxylate. 2-Hydroxy-2-hydropyrone-4,6-dicarboxylate + NAD+ <=> 2-Pyrone-4,6-dicarboxylate + NADH + H+ (R04278, EC 1.1.1.312). Catalysed by 2-hydroxy-4-carboxymuconate semialdehyde hemiacetal dehydrogenase: BRX40_12180.
  2-Pyrone-4,6-dicarboxylate <=> (1E)-4-Oxobut-1-ene-1,2,4-tricarboxylate. 2-Pyrone-4,6-dicarboxylate + H2O <=> (1E)-4-Oxobut-1-ene-1,2,4-tricarboxylate (R04277, EC 3.1.1.57). Catalysed by 2-pyrone-4,6-dicarboxylate lactonase: BRX40_12220.
  2-Hydroxy-2-hydropyrone-4,6-dicarboxylate <=> 2-Pyrone-4,6-dicarboxylate. 2-Hydroxy-2-hydropyrone-4,6-dicarboxylate + NADP+ <=> 2-Pyrone-4,6-dicarboxylate + NADPH + H+ (R04279, EC 1.1.1.312). Catalysed by 2-hydroxy-4-carboxymuconate semialdehyde hemiacetal dehydrogenase: BRX40_12180.
  2,3,4,5-Tetrahydrodipicolinate <=> N-Succinyl-2-L-amino-6-oxoheptanedioate. Succinyl-CoA + 2,3,4,5-Tetrahydrodipicolinate + H2O <=> CoA + N-Succinyl-2-L-amino-6-oxoheptanedioate (R04365, EC 2.3.1.117). Catalysed by 2,3,4,5-tetrahydropyridine-2,6-dicarboxylate N-succinyltransferase: BRX40_08275.
  N-Succinyl-LL-2,6-diaminoheptanedioate <=> N-Succinyl-2-L-amino-6-oxoheptanedioate. N-Succinyl-LL-2,6-diaminoheptanedioate + 2-Oxoglutarate <=> N-Succinyl-2-L-amino-6-oxoheptanedioate + L-Glutamate (R04475, EC 2.6.1.17). Catalysed by acetylornithine/N-succinyldiaminopimelate aminotransferase: BRX40_15755, BRX40_20460; N-succinyldiaminopimelate aminotransferase: BRX40_07320.
  4-Carboxy-4-hydroxy-2-oxoadipate <=> (1E,3E)-4-Hydroxybuta-1,3-diene-1,2,4-tricarboxylate. 4-Carboxy-4-hydroxy-2-oxoadipate <=> (1E)-4-Oxobut-1-ene-1,2,4-tricarboxylate + H2O (R04478, EC 4.2.1.83). Catalysed by 4-oxalmesaconate hydratase: BRX40_12195.
  (1E,3E)-4-Hydroxybuta-1,3-diene-1,2,4-tricarboxylate <=> (1E)-4-Oxobut-1-ene-1,2,4-tricarboxylate. (1E)-4-Oxobut-1-ene-1,2,4-tricarboxylate <=> (1E,3E)-4-Hydroxybuta-1,3-diene-1,2,4-tricarboxylate (R07839, EC 5.3.2.8). Catalysed by 4-oxalomesaconate tautomerase: BRX40_12215.
  cis-4-Carboxymethylenebut-2-en-4-olide <=> 2-Maleylacetate. cis-4-Carboxymethylenebut-2-en-4-olide + H2O <=> 2-Maleylacetate (R03893, EC 3.1.1.45). Catalysed by carboxymethylenebutenolidase: BRX40_03690.
  Chloroacetaldehyde <=> Chloroacetic acid. Chloroacetaldehyde + NAD+ + H2O <=> Chloroacetic acid + NADH + H+ (R05286, EC 1.2.1.3). Catalysed by aldehyde dehydrogenase (NAD+): BRX40_00095, BRX40_19620.
  4-Methylmuconolactone <=> 3-Methyl-cis,cis-hexadienedioate (R05300, EC 5.5.1.1). Catalysed by muconate cycloisomerase: BRX40_06775.
  trans-3-Chloro-2-propene-1-ol <=> trans-3-Chloroallyl aldehyde. trans-3-Chloro-2-propene-1-ol + NAD+ <=> trans-3-Chloroallyl aldehyde + NADH + H+ (R05233, EC 1.1.1.1). Catalysed by S-(hydroxymethyl)glutathione dehydrogenase / alcohol dehydrogenase: BRX40_05535, BRX40_10595; alcohol dehydrogenase, propanol-preferring: BRX40_22970.
  trans-3-Chloroallyl aldehyde <=> trans-3-Chloroacrylic acid. trans-3-Chloroallyl aldehyde + H2O <=> trans-3-Chloroacrylic acid + 2 H+ (R05237, EC 1.2.1.3). Catalysed by aldehyde dehydrogenase (NAD+): BRX40_00095, BRX40_19620.
  cis-3-Chloro-2-propene-1-ol <=> cis-3-Chloroallyl aldehyde. cis-3-Chloro-2-propene-1-ol + NAD+ <=> cis-3-Chloroallyl aldehyde + NADH + H+ (R05234, EC 1.1.1.1). Catalysed by S-(hydroxymethyl)glutathione dehydrogenase / alcohol dehydrogenase: BRX40_05535, BRX40_10595; alcohol dehydrogenase, propanol-preferring: BRX40_22970.
  cis-3-Chloroallyl aldehyde <=> cis-3-Chloroacrylic acid. cis-3-Chloroallyl aldehyde + H2O <=> cis-3-Chloroacrylic acid + 2 H+ (R05238, EC 1.2.1.3). Catalysed by aldehyde dehydrogenase (NAD+): BRX40_00095, BRX40_19620.
  2,4-Dichlorophenoxyacetate <=> 2,4-Dichlorophenol. 2,4-Dichlorophenoxyacetate + 2-Oxoglutarate + Oxygen <=> 2,4-Dichlorophenol + Glyoxylate + Succinate + CO2 (R05419, EC 1.14.11.-). Catalysed by 2,4-dichlorophenoxyacetate dioxygenase: BRX40_00480.
  Benzoylacetyl-CoA <=> Benzoyl-CoA. Benzoylacetyl-CoA + CoA <=> Benzoyl-CoA + Acetyl-CoA (R05506, EC 2.3.1.16). Catalysed by acetyl-CoA acyltransferase: BRX40_03490, BRX40_20065.
  3-(3-Hydroxyphenyl)propanoic acid <=> 3-(2,3-Dihydroxyphenyl)propanoate. 3-(3-Hydroxyphenyl)propanoic acid + Oxygen + NADH + H+ <=> 3-(2,3-Dihydroxyphenyl)propanoate + H2O + NAD+ (R06786, EC 1.14.13.127). Catalysed by 3-(3-hydroxy-phenyl)propionate hydroxylase: BRX40_00715, BRX40_06690.
  Phenylpropanoate <=> cis-3-(Carboxy-ethyl)-3,5-cyclo-hexadiene-1,2-diol. Phenylpropanoate + Oxygen + NADH + H+ <=> cis-3-(Carboxy-ethyl)-3,5-cyclo-hexadiene-1,2-diol + NAD+ (R06782, EC 1.14.12.19). Catalysed by 3-phenylpropionate/trans-cinnamate dioxygenase ferredoxin reductase component: BRX40_00660, BRX40_06640.
  4-Chlorophenoxyacetate <=> 4-Chlorophenol. 4-Chlorophenoxyacetate + 2-Oxoglutarate + Oxygen <=> 4-Chlorophenol + Glyoxylate + Succinate + CO2 (R05493, EC 1.14.11.-). Catalysed by 2,4-dichlorophenoxyacetate dioxygenase: BRX40_00480.
  cis-2-Chloro-4-carboxymethylenebut-2-en-1,4-olide <=> 2-Chloromaleylacetate. cis-2-Chloro-4-carboxymethylenebut-2-en-1,4-olide + H2O <=> 2-Chloromaleylacetate (R05511, EC 3.1.1.45). Catalysed by carboxymethylenebutenolidase: BRX40_03690.
  trans-4-Carboxymethylenebut-2-en-4-olide <=> 2-Maleylacetate. trans-4-Carboxymethylenebut-2-en-4-olide + H2O <=> 2-Maleylacetate (R06838, EC 3.1.1.45). Catalysed by carboxymethylenebutenolidase: BRX40_03690.
  D-Mannonate <=> 2-Dehydro-3-deoxy-D-gluconate. D-Mannonate <=> 2-Dehydro-3-deoxy-D-gluconate + H2O (R05606, EC 4.2.1.8). Catalysed by mannonate dehydratase: BRX40_06965.
  N-Cyclohexylformamide <=> Cyclohexyl isocyanide. N-Cyclohexylformamide <=> Cyclohexyl isocyanide + H2O (R05771, EC 4.2.1.103). Catalysed by cyclohexyl-isocyanide hydratase: BRX40_06675, BRX40_06760.
  2,5-Dichloro-carboxymethylenebut-2-en-4-olide <=> 2,5-Dichloro-4-oxohex-2-enedioate. 2,5-Dichloro-carboxymethylenebut-2-en-4-olide + H2O <=> 2,5-Dichloro-4-oxohex-2-enedioate (R06835, EC 3.1.1.45). Catalysed by carboxymethylenebutenolidase: BRX40_03690.
  4-Hydroxyphenacyl alcohol <=> 4-Hydroxybenzoate. 4-Hydroxyphenacyl alcohol + Oxygen <=> 4-Hydroxybenzoate + Formate (R01305, EC 1.13.11.41). Catalysed by 2,4'-dihydroxyacetophenone dioxygenase: BRX40_00180.
  1-Hydroxymethylnaphthalene <=> 1-Naphthaldehyde. 1-Hydroxymethylnaphthalene + NAD+ <=> 1-Naphthaldehyde + NADH + H+ (R06917, EC 1.1.1.1). Catalysed by S-(hydroxymethyl)glutathione dehydrogenase / alcohol dehydrogenase: BRX40_05535, BRX40_10595; alcohol dehydrogenase, propanol-preferring: BRX40_22970.
  (2-Naphthyl)methanol <=> 2-Naphthaldehyde. (2-Naphthyl)methanol + NAD+ <=> 2-Naphthaldehyde + NADH + H+ (R06927, EC 1.1.1.1). Catalysed by S-(hydroxymethyl)glutathione dehydrogenase / alcohol dehydrogenase: BRX40_05535, BRX40_10595; alcohol dehydrogenase, propanol-preferring: BRX40_22970.
  2-Phenylacetamide <=> Phenylacetic acid. 2-Phenylacetamide + H2O <=> Phenylacetic acid + Ammonia (R02540, EC 3.5.1.4). Catalysed by amidase: BRX40_07035, BRX40_10640, BRX40_17880.
  Thiobenzamide <=> Thiobenzamide S-oxide. Thiobenzamide + Oxygen + NADPH + H+ <=> Thiobenzamide S-oxide + NADP+ + H2O (R07836, EC 1.14.13.-). Catalysed by monooxygenase: BRX40_21535.
  Thiobenzamide S-oxide <=> Thiobenzamide S,S-dioxide. Thiobenzamide S-oxide + NADPH + H+ + Oxygen <=> Thiobenzamide S,S-dioxide + NADP+ + H2O (R07837, EC 1.14.13.-). Catalysed by monooxygenase: BRX40_21535.
  Benzamide <=> Benzoate. Benzamide + H2O <=> Benzoate + Ammonia (R05590, EC 3.5.1.4). Catalysed by amidase: BRX40_07035, BRX40_10640, BRX40_17880.
  Trinitrotoluene <=> 4-Hydroxylamino-2,6-dinitrotoluene. Trinitrotoluene + 2 NADPH + 2 H+ <=> 4-Hydroxylamino-2,6-dinitrotoluene + 2 NADP+ + H2O (R08014, EC 1.-.-.-). Catalysed by N-ethylmaleimide reductase: BRX40_04325.
  Trinitrotoluene <=> 4-Hydroxylamino-2,6-dinitrotoluene. Trinitrotoluene + 2 NADH + 2 H+ <=> 4-Hydroxylamino-2,6-dinitrotoluene + 2 NAD+ + H2O (R08017, EC 1.-.-.-). Catalysed by N-ethylmaleimide reductase: BRX40_04325.
  Trinitrotoluene <=> 2-Hydroxylamino-4,6-dinitrotoluene. Trinitrotoluene + 2 NADH + 2 H+ <=> 2-Hydroxylamino-4,6-dinitrotoluene + 2 NAD+ + H2O (R08042, EC 1.-.-.-). Catalysed by N-ethylmaleimide reductase: BRX40_04325.
  5-Fluoromuconolactone <=> 2-Maleylacetate. 5-Fluoromuconolactone + H2O <=> 2-Maleylacetate + Hydrofluoric acid (R08120, EC 3.1.1.45). Catalysed by carboxymethylenebutenolidase: BRX40_03690.
  3-Fluoro-cis,cis-muconate <=> 4-Fluoromuconolactone (R08116, EC 5.5.1.1). Catalysed by muconate cycloisomerase: BRX40_06775.
  4-Fluoromuconolactone <=> 2-Maleylacetate. 4-Fluoromuconolactone + H2O <=> 2-Maleylacetate + Hydrofluoric acid (R08121, EC 3.1.1.45). Catalysed by carboxymethylenebutenolidase: BRX40_03690.
  L-Fucose <=> L-Fucono-1,5-lactone. L-Fucose + NAD+ <=> L-Fucono-1,5-lactone + NADH + H+ (R08926, EC 1.1.1.122). Catalysed by D-threo-aldose 1-dehydrogenase: BRX40_01295, BRX40_06320.
  2-Dehydro-3-deoxy-L-fuconate <=> 2,4-Diketo-3-deoxy-L-fuconate. 2-Dehydro-3-deoxy-L-fuconate + NAD+ <=> 2,4-Diketo-3-deoxy-L-fuconate + NADH + H+ (R10690, EC 1.1.1.434). Catalysed by 2-dehydro-3-deoxy-L-fuconate 4-dehydrogenase: BRX40_01305.
  2,3,5-Trichlorodienelactone <=> 2,3,5-Trichloromaleylacetate. 2,3,5-Trichlorodienelactone + H2O <=> 2,3,5-Trichloromaleylacetate (R09136, EC 3.1.1.45). Catalysed by carboxymethylenebutenolidase: BRX40_03690.
  3-Chloro-2-methyldienelactone <=> 3-Chloro-2-methylmaleylacetate. 3-Chloro-2-methyldienelactone + H2O <=> 3-Chloro-2-methylmaleylacetate (R09220, EC 3.1.1.45). Catalysed by carboxymethylenebutenolidase: BRX40_03690.
  2-Chloro-5-methyl-cis-dienelactone <=> 2-Chloro-5-methylmaleylacetate. 2-Chloro-5-methyl-cis-dienelactone + H2O <=> 2-Chloro-5-methylmaleylacetate (R09222, EC 3.1.1.45). Catalysed by carboxymethylenebutenolidase: BRX40_03690.
  3-O-Methylgallate <=> 2-Pyrone-4,6-dicarboxylate. 3-O-Methylgallate + Oxygen <=> 2-Pyrone-4,6-dicarboxylate + Methanol (R04280, EC 1.13.11.8). Catalysed by protocatechuate 4,5-dioxygenase, alpha chain: BRX40_12190; protocatechuate 4,5-dioxygenase, beta chain: BRX40_12185.
  Gallate <=> (1E)-4-Oxobut-1-ene-1,2,4-tricarboxylate. Gallate + Oxygen <=> (1E)-4-Oxobut-1-ene-1,2,4-tricarboxylate (R09565, EC 1.13.11.8). Catalysed by protocatechuate 4,5-dioxygenase, alpha chain: BRX40_12190; protocatechuate 4,5-dioxygenase, beta chain: BRX40_12185.
  3-O-Methylgallate <=> 4-Carboxy-2-hydroxy-6-methoxy-6-oxohexa-2,4-dienoate. 3-O-Methylgallate + Oxygen <=> 4-Carboxy-2-hydroxy-6-methoxy-6-oxohexa-2,4-dienoate (R09272, EC 1.13.11.8). Catalysed by protocatechuate 4,5-dioxygenase, alpha chain: BRX40_12190; protocatechuate 4,5-dioxygenase, beta chain: BRX40_12185.
  5,5'-Dehydrodivanillate <=> 2,2',3-Trihydroxy-3'-methoxy-5,5'-dicarboxybiphenyl. 5,5'-Dehydrodivanillate + Oxygen + NADPH + H+ <=> 2,2',3-Trihydroxy-3'-methoxy-5,5'-dicarboxybiphenyl + NADP+ + H2O + Formaldehyde (R09275). Catalysed by 5,5'-dehydrodivanillate O-demethylase oxygenase subunit: BRX40_06705.
  Methanesulfonic acid <=> Sulfite. Methanesulfonic acid + Reduced FMN + Oxygen <=> FMN + Sulfite + H2O + Formaldehyde (R10206, EC 1.14.14.34, 1.14.14.5). Catalysed by FMN reductase: BRX40_03050.
  Furfural <=> 2-Furoate. Furfural + H2O + Oxygen <=> 2-Furoate + Hydrogen peroxide (R10212). Catalysed by 5-(hydroxymethyl)furfural/furfural oxidase: BRX40_00090.
  L-Rhamnose <=> L-Rhamnono-1,4-lactone. L-Rhamnose + NADP+ <=> L-Rhamnono-1,4-lactone + NADPH + H+ (R10788, EC 1.1.1.377, 1.1.1.378). Catalysed by L-rhamnose 1-dehydrogenase: BRX40_01540.
  5-Hydroxymethyl-2-furaldehyde <=> 2,5-Furandicarboxylate. 5-Hydroxymethyl-2-furaldehyde + 3 Oxygen + 2 H2O <=> 2,5-Furandicarboxylate + 3 Hydrogen peroxide (R10858, EC 1.1.3.47). Catalysed by 5-(hydroxymethyl)furfural/furfural oxidase: BRX40_00090.
  L-Rhamnose <=> L-Rhamnono-1,4-lactone. L-Rhamnose + NAD+ <=> L-Rhamnono-1,4-lactone + NADH + H+ (R10995, EC 1.1.1.378). Catalysed by L-rhamnose 1-dehydrogenase: BRX40_01540.
  3,24-Dioxocholest-4-en-26-oyl-CoA <=> 3-Oxochol-4-en-24-oyl-CoA. 3,24-Dioxocholest-4-en-26-oyl-CoA + CoA <=> 3-Oxochol-4-en-24-oyl-CoA + Propanoyl-CoA (R13467, EC 2.3.1.16). Catalysed by acetyl-CoA acyltransferase: BRX40_03490, BRX40_20065.
  3,22-Dioxochol-4-en-24-oyl-CoA <=> 3-Oxopregnene-20-carboxyl-CoA. 3,22-Dioxochol-4-en-24-oyl-CoA + CoA <=> 3-Oxopregnene-20-carboxyl-CoA + Acetyl-CoA (R13471, EC 2.3.1.16). Catalysed by acetyl-CoA acyltransferase: BRX40_03490, BRX40_20065.
  3-[(3aS,4S,5R,7aS)-5-Hydroxy-7a-methyl-1-oxooctahydro-1H-inden-4-yl]-3-oxopropanoyl-CoA <=> (3aS,4S,5R,7aS)-5-Hydroxy-7a-methyl-1-oxooctahydro-1H-indene-4-carboxyl-CoA + Acetyl-CoA. 3-[(3aS,4S,5R,7aS)-5-Hydroxy-7a-methyl-1-oxooctahydro-1H-inden-4-yl]-3-oxopropanoyl-CoA + CoA <=> (3aS,4S,5R,7aS)-5-Hydroxy-7a-methyl-1-oxooctahydro-1H-indene-4-carboxyl-CoA + Acetyl-CoA (R13479, EC 2.3.1.16). Catalysed by acetyl-CoA acyltransferase: BRX40_03490, BRX40_20065.
  9-Carboxy-6-methyl-3,7-dioxononanoyl-CoA <=> 7-Carboxy-4-methyl-5-oxoheptanoyl-CoA. 9-Carboxy-6-methyl-3,7-dioxononanoyl-CoA + CoA <=> 7-Carboxy-4-methyl-5-oxoheptanoyl-CoA + Acetyl-CoA (R13483, EC 2.3.1.16). Catalysed by acetyl-CoA acyltransferase: BRX40_03490, BRX40_20065.

Other genes on the map
  BRX40_00175: hypothetical protein [K01796; EC 5.1.99.4]
  BRX40_03055: hypothetical protein [K01796; EC 5.1.99.4]
  BRX40_21610: 5-dehydro-4-deoxy-D-glucuronate isomerase [K01815; EC 5.3.1.17]
  BRX40_00080: hypothetical protein [K04755]
  BRX40_05545: ferredoxin [K04755]
  BRX40_12255: p-hydroxycinnamoyl CoA hydratase/lyase [K18383; EC 4.1.2.61]
  BRX40_00520: enoyl-CoA hydratase [K28232; EC 4.2.1.-]
  BRX40_01365: hypothetical protein [K29028; EC 5.1.3.29]

Modules complete in this genome
  Pentose phosphate pathway (Pentose phosphate cycle) (M00004)
  Pentose phosphate pathway, oxidative phase, glucose-6P => ribulose-5P (M00006)
  Pentose phosphate pathway, non-oxidative phase, fructose-6P => ribose-5P (M00007)
  Entner-Doudoroff pathway, glucose-6P => glyceraldehyde-3P + pyruvate (M00008)
  Phosphate acetyltransferase-acetate kinase pathway, acetyl-CoA => acetate (M00579)
  CAM (Crassulacean acid metabolism), dark (M00168)
  CAM (Crassulacean acid metabolism), light (M00169)
